One subsystem of SRR9220240.asm1 (Gibbons-Lab/2021_microbiome_course_data), a genome-scale metabolic model of an organism or community that the file does not name: 6 reactions and 4 genes.
The model file names no subsystems; reactions are grouped by the subsystem or pathway that their identifiers have in BiGG, VMH, KEGG or MetaCyc, so a group may be only a fragment of its pathway.

- 2-C-methyl-D-erythritol 2,4-cyclodiphosphate + Reduced ferredoxin + H+ ⇌ Oxidized ferredoxin + 1-hydroxy-2-methyl-2-(E)-butenyl 4-diphosphate + H2O in the cytosol. MECDPDH4E, encoded by k141_2010_121.
- 1-hydroxy-2-methyl-2-(E)-butenyl 4-diphosphate + H+ + NADPH → Dimethylallyl diphosphate + H2O + NADP+ in the cytosol. 1-hydroxy-2-methyl-2-(E)-butenyl 4-diphosphate reductase (dmpp) (EC 1.17.1.2), encoded by k141_1278_56.
- 1-hydroxy-2-methyl-2-(E)-butenyl 4-diphosphate + H+ + NADPH → H2O + Isopentenyl diphosphate + NADP+ in the cytosol. 1-hydroxy-2-methyl-2-(E)-butenyl 4-diphosphate reductase (ipdp) (EC 1.17.1.2), encoded by k141_1278_56.
- Geranylgeranyl diphosphate + Isopentenyl diphosphate → All trans Pentaprenyl diphosphate + Diphosphate in the cytosol. Geranylgeranyltranstransferase (EC 2.5.1.81), encoded by k141_1856_81 or k141_2020_125.
- Isopentenyl diphosphate + All trans Pentaprenyl diphosphate → All trans Hexaprenyl diphosphate + Diphosphate in the cytosol. Trans pentaprenyltranstransferase (EC 2.5.1.-), encoded by k141_1856_81.
- 2-C-methyl-D-erythritol 2,4-cyclodiphosphate + NADPH → 1-hydroxy-2-methyl-2-(E)-butenyl 4-diphosphate + H2O + NADP+ in the cytosol. 2C-methyl-D-erythritol 2,4 cyclodiphosphate dehydratase, encoded by k141_2010_121.

Genes: k141_1278_56, k141_1856_81, k141_2020_125, k141_2010_121

Subsystem: Terpenoid backbone biosynthesis